A KEGG organism pathway
Organism: Cutibacterium acnes 266 (Prokaryotes > Bacteria > Actinomycetota > Cutibacterium)
Projected from a reference pathway through KEGG orthologs, so not all of it need apply to this organism.

Reaction sequence 1:
1. Pyruvate + Thiamin diphosphate => 2-(alpha-Hydroxyethyl)thiamine diphosphate. Pyruvate + Thiamin diphosphate <=> 2-(alpha-Hydroxyethyl)thiamine diphosphate + CO2 (R00014, EC 1.2.4.1). Catalysed by pyruvate dehydrogenase E1 component: aceE (PAZ_c10320).
2. 2-(alpha-Hydroxyethyl)thiamine diphosphate + Enzyme N6-(lipoyl)lysine <=> [Dihydrolipoyllysine-residue acetyltransferase] S-acetyldihydrolipoyllysine + Thiamin diphosphate (R03270, EC 1.2.4.1). Catalysed by pyruvate dehydrogenase E1 component: aceE.
3. [Dihydrolipoyllysine-residue acetyltransferase] S-acetyldihydrolipoyllysine => Acetyl-CoA + Enzyme N6-(dihydrolipoyl)lysine. Acetyl-CoA + Enzyme N6-(dihydrolipoyl)lysine <=> CoA + [Dihydrolipoyllysine-residue acetyltransferase] S-acetyldihydrolipoyllysine (R02569, EC 2.3.1.12). Catalysed by pyruvate dehydrogenase E2 component (dihydrolipoyllysine-residue acetyltransferase): dltA (PAZ_c07410).
- Alternative to steps 1-3: Pyruvate => Acetyl-CoA. Pyruvate + CoA + NAD+ <=> Acetyl-CoA + CO2 + NADH + H+ (R00209, EC 1.2.1.104). Catalysed by pyruvate dehydrogenase E1 component: aceE; dihydrolipoyl dehydrogenase: lpd (PAZ_c12770); pyruvate dehydrogenase E2 component (dihydrolipoyllysine-residue acetyltransferase): dltA. Alternatively: 2 Reduced ferredoxin + Acetyl-CoA + CO2 + 2 H+ <=> 2 Oxidized ferredoxin + Pyruvate + CoA (R01196, EC 1.2.7.1). Catalysed by pyruvate-ferredoxin/flavodoxin oxidoreductase: nifJ (PAZ_c01730). Alternatively: Pyruvate + CoA + Oxidized flavodoxin <=> Acetyl-CoA + CO2 + Reduced flavodoxin (R10866, EC 1.2.8.1). Catalysed by pyruvate-ferredoxin/flavodoxin oxidoreductase: nifJ.
4. Enzyme N6-(dihydrolipoyl)lysine <=> Enzyme N6-(lipoyl)lysine. Enzyme N6-(dihydrolipoyl)lysine + NAD+ <=> Enzyme N6-(lipoyl)lysine + NADH + H+ (R07618, EC 1.8.1.4). Catalysed by dihydrolipoyl dehydrogenase: lpd.

Reaction sequence 2:
1. Octanoyl-[acp] => [Lipoyl-carrier protein E2]-N6-octanoyl-L-lysine. Octanoyl-[acp] + Lipoyl-carrier protein E2 <=> [Lipoyl-carrier protein E2]-N6-octanoyl-L-lysine + Acyl-carrier protein (R12427, EC 2.3.1.181). Catalysed by lipoyl(octanoyl) transferase: lipB (PAZ_c07400).
2. [Lipoyl-carrier protein E2]-N6-octanoyl-L-lysine => Enzyme N6-(dihydrolipoyl)lysine. [Lipoyl-carrier protein E2]-N6-octanoyl-L-lysine + [Fe-S] cluster scaffold protein carrying a [4Fe-4S]2+ cluster + 2 S-Adenosyl-L-methionine + 2 Reduced [2Fe-2S] ferredoxin + 8 H+ <=> Enzyme N6-(dihydrolipoyl)lysine + [Fe-S] cluster scaffold protein + 2 Hydrogen sulfide + 4 Fe2+ + 2 L-Methionine + 2 5'-Deoxyadenosine + 2 Oxidized [2Fe-2S] ferredoxin (R12423, EC 2.8.1.8). Catalysed by lipoyl synthase: lipA (PAZ_c07370).
3. From the substrate of step 1: Octanoyl-[acp] => [Glycine cleavage system H]-N6-octanoyl-L-lysine. Octanoyl-[acp] + Glycine cleavage system H <=> [Glycine cleavage system H]-N6-octanoyl-L-lysine + Acyl-carrier protein (R12428, EC 2.3.1.181). Catalysed by lipoyl(octanoyl) transferase: lipB.
4. [Glycine cleavage system H]-N6-octanoyl-L-lysine => Dihydrolipoylprotein. [Glycine cleavage system H]-N6-octanoyl-L-lysine + [Fe-S] cluster scaffold protein carrying a [4Fe-4S]2+ cluster + 2 S-Adenosyl-L-methionine + 2 Reduced [2Fe-2S] ferredoxin + 8 H+ <=> Dihydrolipoylprotein + [Fe-S] cluster scaffold protein + 2 Hydrogen sulfide + 4 Fe2+ + 2 L-Methionine + 2 5'-Deoxyadenosine + 2 Oxidized [2Fe-2S] ferredoxin (R12424, EC 2.8.1.8). Catalysed by lipoyl synthase: lipA.

Reaction sequence 3:
1. Glycine + Lipoylprotein <=> [Protein]-S8-aminomethyldihydrolipoyllysine + CO2 (R03425, EC 1.4.4.2). Catalysed by glycine cleavage system P protein (glycine dehydrogenase): gcvP (PAZ_c07910).
2. [Protein]-S8-aminomethyldihydrolipoyllysine + Tetrahydrofolate <=> Dihydrolipoylprotein + 5,10-Methylenetetrahydrofolate + Ammonia (R04125, EC 2.1.2.10). Catalysed by glycine cleavage system T protein (aminomethyltransferase): gcvT (PAZ_c07930).
3. Dihydrolipoylprotein <=> Lipoylprotein. Dihydrolipoylprotein + NAD+ <=> Lipoylprotein + NADH + H+ (R03815, EC 1.8.1.4). Catalysed by dihydrolipoyl dehydrogenase: lpd.
4. From the substrate of step 2: Glycine + Tetrahydrofolate => Ammonia + 5,10-Methylenetetrahydrofolate. Glycine + Tetrahydrofolate + NAD+ <=> 5,10-Methylenetetrahydrofolate + Ammonia + CO2 + NADH + H+ (R01221, EC 1.4.1.27). Catalysed by glycine cleavage system P protein (glycine dehydrogenase): gcvP; dihydrolipoyl dehydrogenase: lpd; glycine cleavage system T protein (aminomethyltransferase): gcvT; glycine cleavage system H protein: gcvH (PAZ_c07920), PAZ_c11320.

Further reactions:
- Links Enzyme N6-(dihydrolipoyl)lysine + 2-Methylpropanoyl-CoA and [Dihydrolipoyllysine-residue (2-methylpropanoyl)transferase] S-(2-methylpropanoyl)dihydrolipoyllysine. 2-Methylpropanoyl-CoA + Enzyme N6-(dihydrolipoyl)lysine <=> CoA + [Dihydrolipoyllysine-residue (2-methylpropanoyl)transferase] S-(2-methylpropanoyl)dihydrolipoyllysine (R02662, EC 2.3.1.168). Catalysed by 2-oxoisovalerate dehydrogenase E2 component (dihydrolipoyl transacylase): pdhC (PAZ_c21630).
- Links Enzyme N6-(dihydrolipoyl)lysine + (S)-2-Methylbutanoyl-CoA and [Dihydrolipoyllysine-residue (2-methylpropanoyl)transferase] S-(2-methylbutanoyl)dihydrolipoyllysine. (S)-2-Methylbutanoyl-CoA + Enzyme N6-(dihydrolipoyl)lysine <=> CoA + [Dihydrolipoyllysine-residue (2-methylpropanoyl)transferase] S-(2-methylbutanoyl)dihydrolipoyllysine (R03174, EC 2.3.1.168). Catalysed by 2-oxoisovalerate dehydrogenase E2 component (dihydrolipoyl transacylase): pdhC.
- Links Enzyme N6-(dihydrolipoyl)lysine + 3-Methylbutanoyl-CoA and [Dihydrolipoyllysine-residue (2-methylpropanoyl)transferase] S-(3-methylbutanoyl)dihydrolipoyllysine. 3-Methylbutanoyl-CoA + Enzyme N6-(dihydrolipoyl)lysine <=> CoA + [Dihydrolipoyllysine-residue (2-methylpropanoyl)transferase] S-(3-methylbutanoyl)dihydrolipoyllysine (R04097, EC 2.3.1.168). Catalysed by 2-oxoisovalerate dehydrogenase E2 component (dihydrolipoyl transacylase): pdhC.
- 2-Oxoglutarate + Thiamin diphosphate => 3-Carboxy-1-hydroxypropyl-ThPP. 2-Oxoglutarate + Thiamin diphosphate <=> 3-Carboxy-1-hydroxypropyl-ThPP + CO2 (R00621, EC 1.2.4.2). Catalysed by multifunctional 2-oxoglutarate metabolism enzyme: kgd (PAZ_c13120).
- 3-Carboxy-1-hydroxypropyl-ThPP + Enzyme N6-(lipoyl)lysine <=> [Dihydrolipoyllysine-residue succinyltransferase] S-succinyldihydrolipoyllysine + Thiamin diphosphate (R03316, EC 1.2.4.2). Catalysed by multifunctional 2-oxoglutarate metabolism enzyme: kgd.
- Links Thiamin diphosphate + 3-Methyl-2-oxobutanoic acid and 2-Methyl-1-hydroxypropyl-ThPP. 3-Methyl-2-oxobutanoic acid + Thiamin diphosphate <=> 2-Methyl-1-hydroxypropyl-ThPP + CO2 (R07599, EC 1.2.4.4). Catalysed by 2-oxoisovalerate dehydrogenase E1 component subunit alpha: pdhA (PAZ_c21650); 2-oxoisovalerate dehydrogenase E1 component subunit beta: pdhB (PAZ_c21640).
- Links 2-Methyl-1-hydroxypropyl-ThPP + Enzyme N6-(lipoyl)lysine and Thiamin diphosphate + [Dihydrolipoyllysine-residue (2-methylpropanoyl)transferase] S-(2-methylpropanoyl)dihydrolipoyllysine. 2-Methyl-1-hydroxypropyl-ThPP + Enzyme N6-(lipoyl)lysine <=> [Dihydrolipoyllysine-residue (2-methylpropanoyl)transferase] S-(2-methylpropanoyl)dihydrolipoyllysine + Thiamin diphosphate (R07600, EC 1.2.4.4). Catalysed by 2-oxoisovalerate dehydrogenase E1 component subunit alpha: pdhA; 2-oxoisovalerate dehydrogenase E1 component subunit beta: pdhB.
- Links Thiamin diphosphate + 4-Methyl-2-oxopentanoate and 3-Methyl-1-hydroxybutyl-ThPP. 4-Methyl-2-oxopentanoate + Thiamin diphosphate <=> 3-Methyl-1-hydroxybutyl-ThPP + CO2 (R07601, EC 1.2.4.4). Catalysed by 2-oxoisovalerate dehydrogenase E1 component subunit alpha: pdhA; 2-oxoisovalerate dehydrogenase E1 component subunit beta: pdhB.
- Links 3-Methyl-1-hydroxybutyl-ThPP + Enzyme N6-(lipoyl)lysine and Thiamin diphosphate + [Dihydrolipoyllysine-residue (2-methylpropanoyl)transferase] S-(3-methylbutanoyl)dihydrolipoyllysine. 3-Methyl-1-hydroxybutyl-ThPP + Enzyme N6-(lipoyl)lysine <=> [Dihydrolipoyllysine-residue (2-methylpropanoyl)transferase] S-(3-methylbutanoyl)dihydrolipoyllysine + Thiamin diphosphate (R07602, EC 1.2.4.4). Catalysed by 2-oxoisovalerate dehydrogenase E1 component subunit alpha: pdhA; 2-oxoisovalerate dehydrogenase E1 component subunit beta: pdhB.
- Links Thiamin diphosphate + (S)-3-Methyl-2-oxopentanoic acid and 2-Methyl-1-hydroxybutyl-ThPP. (S)-3-Methyl-2-oxopentanoic acid + Thiamin diphosphate <=> 2-Methyl-1-hydroxybutyl-ThPP + CO2 (R07603, EC 1.2.4.4). Catalysed by 2-oxoisovalerate dehydrogenase E1 component subunit alpha: pdhA; 2-oxoisovalerate dehydrogenase E1 component subunit beta: pdhB.
- Links 2-Methyl-1-hydroxybutyl-ThPP + Enzyme N6-(lipoyl)lysine and Thiamin diphosphate + [Dihydrolipoyllysine-residue (2-methylpropanoyl)transferase] S-(2-methylbutanoyl)dihydrolipoyllysine. 2-Methyl-1-hydroxybutyl-ThPP + Enzyme N6-(lipoyl)lysine <=> [Dihydrolipoyllysine-residue (2-methylpropanoyl)transferase] S-(2-methylbutanoyl)dihydrolipoyllysine + Thiamin diphosphate (R07604, EC 1.2.4.4). Catalysed by 2-oxoisovalerate dehydrogenase E1 component subunit alpha: pdhA; 2-oxoisovalerate dehydrogenase E1 component subunit beta: pdhB.
- [Dihydrolipoyllysine-residue succinyltransferase] S-succinyldihydrolipoyllysine => Succinyl-CoA + Enzyme N6-(dihydrolipoyl)lysine. Succinyl-CoA + Enzyme N6-(dihydrolipoyl)lysine <=> CoA + [Dihydrolipoyllysine-residue succinyltransferase] S-succinyldihydrolipoyllysine (R02570, EC 2.3.1.61). Catalysed by multifunctional 2-oxoglutarate metabolism enzyme: kgd.

Name of this pathway: Lipoic acid metabolism - Cutibacterium acnes 266
KEGG pathway paw00785
Class: Metabolism > Metabolism of cofactors and vitamins

Modules complete in this genome:
- Glycine cleavage system (M00621)
- Pyruvate oxidation, pyruvate => acetyl-CoA (M00307)
- Lipoic acid biosynthesis, plants and bacteria, octanoyl-ACP => dihydrolipoyl-E2/H (M00881)
